One subsystem of AGORA2 Staphylococcus aureus M0494, a genome-scale metabolic model of Staphylococcus aureus M0494, version 2.01: 12 reactions and 9 genes.

1. 4-amino-5-hydroxymethyl-2-methylpyrimidine synthetase
   5-amino-1-(5-phospho-D-ribosyl)imidazole + Water => 4-Amino-5-hydroxymethyl-2-methylpyrimidine + glycolaldehyde + 0.5 O2 + hydrogenphosphate  (cytosol)

2. hydroxymethylpyrimidine kinase (ATP), EC 2.7.1.49
   4-Amino-5-hydroxymethyl-2-methylpyrimidine + ATP => 4-Amino-2-methyl-5-phosphomethylpyrimidine + ADP + proton  (cytosol)
   Genes: U1C_RS11645

3. phosphomethylpyrimidine kinase, EC 2.7.4.7
   4-Amino-2-methyl-5-phosphomethylpyrimidine + ATP => 2-Methyl-4-amino-5-hydroxymethylpyrimidine diphosphate + ADP  (cytosol)
   Genes: 1157035.3.1519_18.peg

4. thiamine-phosphate diphosphorylase, EC 2.5.1.3
   2-Methyl-4-amino-5-hydroxymethylpyrimidine diphosphate + 4-Methyl-5-(2-phosphoethyl)-thiazole + proton => Diphosphate + Thiamin monophosphate  (cytosol)
   Genes: U1C_RS11635

5. Thiamin Phosphatase, EC 3.1.3.1, 3.1.3.100, 3.1.3.2
   Water + Thiamin monophosphate => hydrogenphosphate + Thiamin  (cytosol)

6. Thiamin Pyrophosphokinase (Ec 2.7.6.2)
   ATP + Thiamin => AMP + proton + Thiamine diphosphate  (cytosol)
   Genes: U1C_RS06990

7. thiaminase, EC 3.5.99.2
   Water + Thiamin => 4-Amino-5-hydroxymethyl-2-methylpyrimidine + 4-Methyl-5-(2-hydroxyethyl)-thiazole + proton  (cytosol)
   Genes: U1C_RS11650

8. hydroxyethylthiazole kinase, EC 2.7.1.50
   4-Methyl-5-(2-hydroxyethyl)-thiazole + ATP => 4-Methyl-5-(2-phosphoethyl)-thiazole + ADP + proton  (cytosol)
   Genes: U1C_RS11640

9. Thiamine-phosphate diphosphorylase
   2-Methyl-4-amino-5-hydroxymethylpyrimidine diphosphate + 4-Methyl-5-[2-(phosphonooxy)ethyl]-1,3-thiazole-2-carboxylate + 2 proton <=> Carbon dioxide + Diphosphate + Thiamin monophosphate  (cytosol)
   Genes: 1157035.3.1517_5.peg

10. 4-amino-2-methyl-5-phosphomethylpyrimidine synthetase
   5-amino-1-(5-phospho-D-ribosyl)imidazole + Water + Nicotinamide adenine dinucleotide => 4-Amino-2-methyl-5-phosphomethylpyrimidine + 2 Formate + 3 proton + Nicotinamide adenine dinucleotide - reduced  (cytosol)

11. tRNA uracil 4-sulfurtransferase
   Adenylyl-[ThiS protein] + S-sulfanylcysteine-[IscS protein] + Nicotinamide adenine dinucleotide phosphate - reduced <=> AMP + HS-[IscS protein] + Nicotinamide adenine dinucleotide phosphate + Thiocarboxy-[ThiS protein]  (cytosol)
   Genes: 1157035.3.1159_15.peg

12. thiazole phosphate synthesis
   ATP + L-cysteine + 1-deoxy-D-xylulose 5-phosphate + L-tyrosine => 4-Hydroxy-benzyl alcohol + 4-Methyl-5-(2-phosphoethyl)-thiazole + L-alanine + AMP + Carbon dioxide + Water + proton + Diphosphate  (cytosol)
   Genes: unknown genes and U1C_RS09285

Genes: U1C_RS11640, U1C_RS11645, 1157035.3.1519_18.peg, 1157035.3.1159_15.peg, U1C_RS09285, U1C_RS06990, U1C_RS11650, U1C_RS11635, 1157035.3.1517_5.peg

Subsystem: Thiamine metabolism